Path2Models BMID000000142577: Isoquinoline alkaloid biosynthesis
Organism: Listeria monocytogenes SLCC2540
2 reactions and 2 genes.
The model assigns no subsystems; reactions are grouped by the KEGG pathway of their KEGG reaction, so a group may be only a fragment of its pathway. Arrows are two-way because the pipeline did not curate directions.

1. L-tyrosine:2-oxoglutarate aminotransferase, EC 2.6.1.1, 2.6.1.5, 2.6.1.57, 2.6.1.9
   2-oxoglutarate + L-tyrosine zwitterion ⇌ 3-(4-hydroxyphenyl)pyruvate + L-glutamate  (intracellular)
   Genes: LMOSLCC2540_1978 or LMOSLCC2540_2006

2. L-Tyrosine:oxygen oxidoreductase (deaminating), EC 1.4.3.2
   H(+) + H2O + dioxygen + L-tyrosine zwitterion ⇌ H(+) + NH4(+) + 3-(4-hydroxyphenyl)pyruvate + hydrogen peroxide  (intracellular)
   Genes: LMOSLCC2540_1978 or LMOSLCC2540_2006

Genes: LMOSLCC2540_1978, LMOSLCC2540_2006